One subsystem of gapfilled_cpd10516_c0 (C-CoMP-STC/GEM-mit1002), a genome-scale metabolic model of an organism or community that the file does not name: 21 reactions and 14 genes.
The model file names no subsystems; reactions are grouped by the subsystem or pathway that their identifiers have in BiGG, VMH, KEGG or MetaCyc, so a group may be only a fragment of its pathway.

- ATP + D-Ribose -> ADP + H+ + ribose-5-phosphate in the cytosol. ATP:D-ribose 5-phosphotransferase (EC 2.7.1.15), encoded by 2885.
- ribose-5-phosphate <-> D-Ribulose5-phosphate in the cytosol. D-ribose-5-phosphate aldose-ketose-isomerase (EC 5.3.1.6), encoded by 2889.
- D-Ribulose5-phosphate <-> D-Xylulose5-phosphate in the cytosol. D-Ribulose-5-phosphate 3-epimerase (EC 5.1.3.1), encoded by 425.
- Glyceraldehyde3-phosphate + Sedoheptulose7-phosphate <-> ribose-5-phosphate + D-Xylulose5-phosphate in the cytosol. Sedoheptulose-7-phosphate:D-glyceraldehyde-3-phosphate glycolaldehyde transferase (EC 2.2.1.1), encoded by 839.
- ATP + ribose-5-phosphate <-> AMP + H+ + PRPP in the cytosol. ATP:D-ribose-5-phosphate diphosphotransferase (EC 2.7.6.1), encoded by 1447 or 1448.
- Ribose 1-phosphate <-> ribose-5-phosphate in the cytosol. D-Ribose 1,5-phosphomutase (EC 5.4.2.2, 5.4.2.7), no gene assigned.
- alpha-D-Ribose 5-phosphate <-> D-Ribulose5-phosphate in the cytosol. D-ribose-5-phosphate aldose-ketose-isomerase (EC 5.3.1.6), no gene assigned.
- Formaldehyde + D-Ribulose5-phosphate <-> D-arabino-6-Phospho-hex-3-ulose in the cytosol. D-arabino-hex-3-ulose-6-phosphate formaldehyde-lyase (D-ribulose-5-phosphate-forming) (EC 4.1.2.43), no gene assigned.
- D-arabino-6-Phospho-hex-3-ulose <-> 6-O-phosphonato-beta-D-fructofuranose in the cytosol. D-arabino-hex-3-ulose-6-phosphate isomerase (EC 5.3.1.27), no gene assigned.
- Glyceraldehyde3-phosphate + Sedoheptulose7-phosphate <-> D-Erythrose4-phosphate + 6-O-phosphonato-beta-D-fructofuranose in the cytosol. TRANSALDOL-RXN (EC 2.2.1.2), no gene assigned.
- Glyceraldehyde3-phosphate + Sedoheptulose7-phosphate <-> D-fructose-6-phosphate + D-Erythrose4-phosphate in the cytosol. sedoheptulose-7-phosphate:D-glyceraldehyde-3-phosphate glyceronetransferase (EC 2.2.1.2), encoded by 2976.
- ADP + H+ + deoxyribose-5-phosphate <-> ATP + Thyminose in the cytosol. Deoxyribokinase (EC 2.7.1.15), encoded by 2885.
- NADP + beta-D-Glucose 6-phosphate <-> NADPH + H+ + 6-phospho-D-glucono-1-5-lactone in the cytosol. beta-D-Glucose-6-phosphate:NADP+ 1-oxoreductase (EC 1.1.1.49), no gene assigned.
- H2O + 6-phospho-D-glucono-1-5-lactone -> H+ + 6-Phospho-D-gluconate in the cytosol. 6-Phospho-D-glucono-1,5-lactone lactonohydrolase (EC 3.1.1.31), encoded by 2323.
- 6-Phospho-D-gluconate -> H2O + 2-Keto-3-deoxy-6-phosphogluconate in the cytosol. 6-Phospho-D-gluconate hydro-lyase(2-dehydro-3-deoxy-6-phospho-D-gluconate-forming) (EC 4.2.1.12), encoded by 2322.
- 2-Keto-3-deoxy-6-phosphogluconate <-> Pyruvate + Glyceraldehyde3-phosphate in the cytosol. 2-dehydro-3-deoxy-D-gluconate-6-phosphate D-glyceraldehyde-3-phosphate-lyase (EC 4.1.2.-, 4.1.2.14), encoded by 2320 or 2349.
- NADP + 6-Phospho-D-gluconate -> NADPH + CO2 + D-Ribulose5-phosphate in the cytosol. 6-Phospho-D-gluconate:NADP+ 2-oxidoreductase (decarboxylating) (EC 1.1.1.351, 1.1.1.44), encoded by 2314.
- 6-Phospho-D-gluconate -> H2O + 2-Dehydro-3-deoxy-D-galactonate 6-phosphate in the cytosol. 6-Phospho-D-gluconate hydro-lyase(2-dehydro-3-deoxy-6-phospho-D-gluconate-forming) (EC 4.2.1.12), encoded by 2322.
- ATP + GLCN <-> ADP + H+ + 6-Phospho-D-gluconate in the cytosol. ATP:D-Gluconate 6-phosphotransferase (EC 2.7.1.12), no gene assigned.
- GLCN -> H2O + 2-keto-3-deoxygluconate in the cytosol. D-gluconate hydro-lyase (2-dehydro-3-deoxy-D-gluconate-forming) (EC 4.2.1.140, 4.2.1.39), no gene assigned.
- ATP + 2-keto-3-deoxygluconate -> ADP + H+ + 2-Keto-3-deoxy-6-phosphogluconate in the cytosol. ATP:2-dehydro-3-deoxy-D-gluconate 6-phosphotransferase (EC 2.7.1.178, 2.7.1.45), encoded by 3194 or 2350.

Subsystem: Pentose phosphate pathway